KBase model GCF_000217675.1: Fatty acid elongation
Organism: Vibrio anguillarum 775
18 reactions and 3 genes.
The model file names no subsystems; reactions are grouped by the subsystem or pathway that their identifiers have in BiGG, VMH, KEGG or MetaCyc, so a group may be only a fragment of its pathway.

reaction | equation | compartment | EC | gene rule | PMID
(S)-3-Hydroxyhexadecanoyl-CoA:NAD+ oxidoreductase | NAD + (S)-3-Hydroxyhexadecanoyl-CoA <=> NADH + H+ + 3-Oxopalmitoyl-CoA | cytosol | 1.1.1.211, 1.1.1.35 | VAA_RS01150 | -
myristoyl-CoA:acetylCoA C-myristoyltransferase | Acetyl-CoA + Myristoyl-CoA <=> CoA + 3-Oxopalmitoyl-CoA | cytosol | 2.3.1.155, 2.3.1.16 | VAA_RS10020 and VAA_RS01145 | -
Hexanoyl-CoA:acetyl-CoA C-acyltransferase | Acetyl-CoA + Hexanoyl-CoA <=> CoA + 3-Oxooctanoyl-CoA | cytosol | 2.3.1.16 | VAA_RS10020 and VAA_RS01145 | -
(S)-Hydroxyoctanoyl-CoA:NAD+ oxidoreductase | NAD + (S)-Hydroxyoctanoyl-CoA <=> NADH + H+ + 3-Oxooctanoyl-CoA | cytosol | 1.1.1.211, 1.1.1.35 | VAA_RS01150 | -
(S)-Hydroxydecanoyl-CoA hydro-lyase | (S)-Hydroxydecanoyl-CoA <=> H2O + (2E)-Decenoyl-CoA | cytosol | 4.2.1.17, 4.2.1.74 | VAA_RS01150 | -
(S)-3-Hydroxydodecanoyl-CoA hydro-lyase | (S)-3-Hydroxydodecanoyl-CoA <=> H2O + (2E)-Dodecenoyl-CoA | cytosol | 4.2.1.17, 4.2.1.74 | VAA_RS01150 | -
(S)-3-Hydroxytetradecanoyl-CoA:NAD+ oxidoreductase | NAD + (S)-3-Hydroxytetradecanoyl-CoA <=> NADH + H+ + 3-Oxotetradecanoyl-CoA | cytosol | 1.1.1.211, 1.1.1.35 | VAA_RS01150 | -
Lauroyl-CoA:acetyl-CoA C-acyltransferase | Acetyl-CoA + Lauroyl-CoA <=> CoA + 3-Oxotetradecanoyl-CoA | cytosol | 2.3.1.16 | VAA_RS10020 and VAA_RS01145 | -
(S)-3-Hydroxyhexadecanoyl-CoA hydro-lyase | (S)-3-Hydroxyhexadecanoyl-CoA <=> H2O + (2E)-Hexadecenoyl-CoA | cytosol | 4.2.1.17, 4.2.1.74 | VAA_RS01150 | -
(S)-Hydroxydecanoyl-CoA:NAD+ oxidoreductase | NAD + (S)-Hydroxydecanoyl-CoA <=> NADH + H+ + 3-Oxodecanoyl-CoA | cytosol | 1.1.1.211, 1.1.1.35 | VAA_RS01150 | -
Octanoyl-CoA:acetyl-CoA C-acyltransferase | Acetyl-CoA + Octanoyl-CoA <=> CoA + 3-Oxodecanoyl-CoA | cytosol | 2.3.1.16 | VAA_RS10020 and VAA_RS01145 | -
(S)-Hydroxyoctanoyl-CoA hydro-lyase | (S)-Hydroxyoctanoyl-CoA <=> H2O + (2E)-Octenoyl-CoA | cytosol | 4.2.1.17, 4.2.1.74 | VAA_RS01150 | -
Decanoyl-CoA:acetyl-CoA C-acyltransferase | Acetyl-CoA + Decanoyl-CoA <=> CoA + 3-Oxododecanoyl-CoA | cytosol | 2.3.1.16 | VAA_RS10020 and VAA_RS01145 | -
(S)-3-Hydroxydodecanoyl-CoA:NAD+ oxidoreductase | NAD + (S)-3-Hydroxydodecanoyl-CoA <=> NADH + H+ + 3-Oxododecanoyl-CoA | cytosol | 1.1.1.211, 1.1.1.35 | VAA_RS01150 | -
(S)-Hydroxyhexanoyl-CoA:NAD+ oxidoreductase | NAD + (S)-Hydroxyhexanoyl-CoA <=> NADH + H+ + 3-Oxohexanoyl-CoA | cytosol | 1.1.1.211, 1.1.1.35 | VAA_RS01150 | -
butanoyl-CoA:acetyl-CoA C-butanoyltransferase | Acetyl-CoA + Butyryl-CoA <=> CoA + 3-Oxohexanoyl-CoA | cytosol | 2.3.1.16, 2.3.1.9 | (VAA_RS10020 and VAA_RS01145) or (VAA_RS10020 and VAA_RS01145) | -
(S)-3-Hydroxytetradecanoyl-CoA hydro-lyase | (S)-3-Hydroxytetradecanoyl-CoA <=> H2O + (2E)-Tetradecenoyl-CoA | cytosol | 4.2.1.17, 4.2.1.74 | VAA_RS01150 | -
(S)-Hydroxyhexanoyl-CoA hydro-lyase | (S)-Hydroxyhexanoyl-CoA => H2O + (2E)-Hexenoyl-CoA | cytosol | 4.2.1.-, 4.2.1.17, 4.2.1.74 | - | -